Valine, leucine and isoleucine degradation in an organism or community that the file does not name
Subsystem of SRR9221964.asm1 (Gibbons-Lab/2021_microbiome_course_data), a genome-scale metabolic model of an organism or community that the file does not name. It holds 3 reactions and 1 gene.
The model file names no subsystems; reactions are grouped by the subsystem or pathway that their identifiers have in BiGG, VMH, KEGG or MetaCyc, so a group may be only a fragment of its pathway.

- 4-Methyl-2-oxopentanoate + CoA + NAD+ <-> CO2 + Isovaleryl-CoA + NADH in the cytosol. 2-oxoisovalerate dehydrogenase (acylating; 4-methyl-2-oxopentaoate) (EC 1.2.1.25), encoded by k141_1803_217.
- 3-Methyl-2-oxobutanoate + CoA + NAD+ -> CO2 + Isobutyryl-CoA + NADH in the cytosol. 2-oxoisovalerate dehydrogenase (acylating; 3-methyl-2-oxobutanoate) (EC 1.2.1.25), encoded by k141_1803_217.
- (S)-3-Methyl-2-oxopentanoate + CoA + NAD+ -> 2-Methylbutanoyl-CoA + CO2 + NADH in the cytosol. 2-oxoisovalerate dehydrogenase (acylating; 3-methyl-2-oxopentanoate) (EC 1.2.1.25), encoded by k141_1803_217.